A KEGG organism pathway
Organism: Cognatishimia activa (Prokaryotes > Bacteria > Alphaproteobacteria > Cognatishimia)
Projected from a reference pathway through KEGG orthologs, so not all of it need apply to this organism.
Only part of this genome's gene assignments is listed here. (part 4 of 5)

Further reactions:
* 2-Dehydro-3-deoxy-6-phospho-D-gluconate <=> D-Glyceraldehyde 3-phosphate + Pyruvate (R05605, EC 4.1.2.14). Catalysed by 2-dehydro-3-deoxyphosphogluconate aldolase / (4S)-4-hydroxy-2-oxoglutarate aldolase: eda (HZ995_10170).
* D-Galactonate <=> 2-Dehydro-3-deoxy-D-galactonate. D-Galactonate <=> 2-Dehydro-3-deoxy-D-galactonate + H2O (R03033, EC 4.2.1.6). Catalysed by galactonate dehydratase: HZ995_10845, dgoD (HZ995_11665).
* 2-Dehydro-3-deoxy-D-galactonate <=> 2-Dehydro-3-deoxy-6-phospho-D-galactonate. ATP + 2-Dehydro-3-deoxy-D-galactonate <=> ADP + 2-Dehydro-3-deoxy-6-phospho-D-galactonate (R03387, EC 2.7.1.58). Catalysed by 2-dehydro-3-deoxygalactonokinase: HZ995_05755.
* 2-trans,6-trans-Farnesal <=> Farnesoic acid. 2-trans,6-trans-Farnesal + NAD+ + H2O <=> Farnesoic acid + NADH + H+ (R08146, EC 1.2.1.3). Catalysed by aldehyde dehydrogenase (NAD+): HZ995_07555.
* N-Carbamoyl-L-aspartate <=> (S)-Dihydroorotate. (S)-Dihydroorotate + H2O <=> N-Carbamoyl-L-aspartate (R01993, EC 3.5.2.3). Catalysed by dihydroorotase: pyrC (HZ995_03950), pyrC (HZ995_13575).
* Orotidine 5'-phosphate <=> UMP. Orotidine 5'-phosphate <=> UMP + CO2 (R00965, EC 4.1.1.23). Catalysed by orotidine-5'-phosphate decarboxylase: pyrF (HZ995_07825).
* 5-Hydroxyisourate <=> 5-Hydroxy-2-oxo-4-ureido-2,5-dihydro-1H-imidazole-5-carboxylate. 5-Hydroxyisourate + H2O <=> 5-Hydroxy-2-oxo-4-ureido-2,5-dihydro-1H-imidazole-5-carboxylate (R06601, EC 3.5.2.17). Catalysed by 5-hydroxyisourate hydrolase: uraH (HZ995_00755).
* (S)-Allantoin <=> Allantoate. (S)-Allantoin + H2O <=> Allantoate (R02425, EC 3.5.2.5). Catalysed by allantoinase: puuE (HZ995_00760).
* 7,8-Dihydroneopterin 3'-triphosphate <=> 6-Pyruvoyltetrahydropterin. 7,8-Dihydroneopterin 3'-triphosphate <=> 6-Pyruvoyltetrahydropterin + Triphosphate (R04286, EC 4.2.3.12). Catalysed by 6-pyruvoyltetrahydropterin/6-carboxytetrahydropterin synthase: queD.
* (2R)-3-Sulfolactate <=> 3-Sulfopyruvate. (2R)-3-Sulfolactate + NAD+ <=> 3-Sulfopyruvate + NADH + H+ (R07136, EC 1.1.1.37). Catalysed by malate dehydrogenase: mdh.
* L-Arginine <=> L-Ornithine + Urea. L-Arginine + H2O <=> L-Ornithine + Urea (R00551, EC 3.5.3.1). Catalysed by arginase: rocF (HZ995_15420).
* Iminoaspartate <=> Quinolinate. Quinolinate + 2 H2O + Orthophosphate <=> Iminoaspartate + Glycerone phosphate (R04292, EC 2.5.1.72). Catalysed by quinolinate synthase: nadA (HZ995_00070).
* 3-Oxopropanoate <=> Acetyl-CoA. 3-Oxopropanoate + CoA + NAD+ <=> Acetyl-CoA + CO2 + NADH + H+ (R00705, EC 1.2.1.18, 1.2.1.27). Catalysed by malonate-semialdehyde dehydrogenase (acetylating) / methylmalonate-semialdehyde dehydrogenase: HZ995_13185.
* 3-Oxopropanoate <=> Acetyl-CoA. 3-Oxopropanoate + CoA + NADP+ <=> Acetyl-CoA + CO2 + NADPH + H+ (R00706, EC 1.2.1.18). Catalysed by malonate-semialdehyde dehydrogenase (acetylating) / methylmalonate-semialdehyde dehydrogenase: HZ995_13185.
* Trimethylamine <=> 2-(Methylthio)ethanesulfonate. Trimethylamine + Coenzyme M <=> 2-(Methylthio)ethanesulfonate + Dimethylamine (R09124, EC 2.1.1.250). Catalysed by trimethylamine---corrinoid protein Co-methyltransferase: HZ995_01060, HZ995_04740, HZ995_08865, HZ995_10550, HZ995_13430, HZ995_15105.
* Sarcosine <=> Glycine. Sarcosine + H2O + Oxygen <=> Glycine + Formaldehyde + Hydrogen peroxide (R00610, EC 1.5.3.1). Catalysed by sarcosine oxidase, subunit gamma: HZ995_12710.
* Sarcosine <=> Glycine. Sarcosine + Tetrahydrofolate + Oxygen <=> Glycine + 5,10-Methylenetetrahydrofolate + Hydrogen peroxide (R12967, EC 1.5.3.24). Catalysed by sarcosine oxidase, subunit gamma: HZ995_12710.
* 3-Aminopropanal <=> beta-Alanine. 3-Aminopropanal + NAD+ + H2O <=> beta-Alanine + NADH + H+ (R00904, EC 1.2.1.3). Catalysed by aldehyde dehydrogenase (NAD+): HZ995_07555.
* S,S-Dimethyl-beta-propiothetin <=> Dimethyl sulfide + Acrylic acid (R02574, EC 4.4.1.3). Catalysed by dimethylpropiothetin dethiomethylase: HZ995_05735.
* ADP <=> ATP. ATP + NDP <=> ADP + Nucleoside triphosphate (R00331, EC 2.7.4.6). Catalysed by nucleoside-diphosphate kinase: ndk.
* UDP <=> UTP. ATP + UDP <=> ADP + UTP (R00156, EC 2.7.4.6). Catalysed by nucleoside-diphosphate kinase: ndk.
* CTP <=> CDP. ATP + CDP <=> ADP + CTP (R00570, EC 2.7.4.6). Catalysed by nucleoside-diphosphate kinase: ndk.
* 1D-myo-Inositol 3-phosphate <=> myo-Inositol. 1D-myo-Inositol 3-phosphate + H2O <=> myo-Inositol + Orthophosphate (R01187, EC 3.1.3.25). Catalysed by myo-inositol-1(or 4)-monophosphatase: HZ995_00235, HZ995_07225.
* N4-Acetylaminobutanal <=> 4-Acetamidobutanoate. N4-Acetylaminobutanal + NAD+ + H2O <=> 4-Acetamidobutanoate + NADH + H+ (R05050, EC 1.2.1.3). Catalysed by aldehyde dehydrogenase (NAD+): HZ995_07555.
* UDP-alpha-D-galactose <=> UDP-glucose. UDP-glucose <=> UDP-alpha-D-galactose (R00291, EC 5.1.3.2). Catalysed by UDP-glucose 4-epimerase: galE (HZ995_01850).
* 2-Oxo-2,3-dihydrofuran-5-acetate <=> 3-Oxoadipate. 2-Oxo-2,3-dihydrofuran-5-acetate + H2O <=> 3-Oxoadipate (R02991, EC 3.1.1.24). Catalysed by 3-oxoadipate enol-lactonase: pcaD (HZ995_14550).
* 1-Acyl-sn-glycerol 3-phosphate <=> Phosphatidate. Phosphatidate + CoA <=> 1-Acyl-sn-glycerol 3-phosphate + Acyl-CoA (R02241, EC 2.3.1.51). Catalysed by 1-acyl-sn-glycerol-3-phosphate acyltransferase: HZ995_03705.
* 2,5-Dioxopentanoate <=> 2-Oxoglutarate. 2,5-Dioxopentanoate + NADP+ + H2O <=> 2-Oxoglutarate + NADPH + H+ (R00264, EC 1.2.1.3). Catalysed by aldehyde dehydrogenase (NAD+): HZ995_07555.
* 4-Amino-5-hydroxymethyl-2-methylpyrimidine <=> 4-Amino-2-methyl-5-(phosphooxymethyl)pyrimidine. ATP + 4-Amino-5-hydroxymethyl-2-methylpyrimidine <=> ADP + 4-Amino-2-methyl-5-(phosphooxymethyl)pyrimidine (R03471, EC 2.7.1.49). Catalysed by hydroxymethylpyrimidine/phosphomethylpyrimidine kinase: thiD.
* O-Phospho-L-serine <=> L-Serine. O-Phospho-L-serine + H2O <=> L-Serine + Orthophosphate (R00582, EC 3.1.3.3). Catalysed by phosphoserine phosphatase: serB (HZ995_07070).
* Chorismate <=> Prephenate (R01715, EC 5.4.99.5). Catalysed by chorismate mutase: HZ995_08550.
* Phenylpyruvate <=> L-Phenylalanine. L-Phenylalanine + 2-Oxoglutarate <=> Phenylpyruvate + L-Glutamate (R00694, EC 2.6.1.1). Catalysed by aspartate aminotransferase: HZ995_00715.
* 4-Aminobutanoate <=> Succinate semialdehyde. 4-Aminobutanoate + Pyruvate <=> Succinate semialdehyde + L-Alanine (R10178, EC 2.6.1.96). Catalysed by 4-aminobutyrate---pyruvate transaminase: HZ995_11370.
* gamma-L-Glutamyl-L-cysteine <=> Glutathione. ATP + gamma-L-Glutamyl-L-cysteine + Glycine <=> ADP + Orthophosphate + Glutathione (R00497, EC 6.3.2.3). Catalysed by glutathione synthase: gshB (HZ995_03485).
* D-Glucose 1-phosphate <=> D-Glucose 6-phosphate (R08639, EC 5.4.2.2). Catalysed by phosphoglucomutase: HZ995_01755.
* Hexadecanoic acid <=> Palmitoyl-CoA. ATP + Hexadecanoic acid + CoA <=> AMP + Palmitoyl-CoA + Diphosphate (R01280, EC 6.2.1.3). Catalysed by long-chain-fatty-acid---CoA ligase: HZ995_05675.
* Ubiquinone + NADH + H+ => Ubiquinol + NAD+. Ubiquinone + NADH + H+ + 4 H+ <=> Ubiquinol + NAD+ + 4 H+ (R11945, EC 7.1.1.2). Catalysed by NADH-quinone oxidoreductase subunit D: HZ995_15580; NADH-quinone oxidoreductase subunit F: nuoF (HZ995_15560); NADH-quinone oxidoreductase subunit H: nuoH (HZ995_15535); NADH-quinone oxidoreductase subunit I: nuoI (HZ995_15530); NADH-quinone oxidoreductase subunit K: nuoK (HZ995_15515); NADH-quinone oxidoreductase subunit L: nuoL (HZ995_15510); NADH-quinone oxidoreductase subunit N: nuoN (HZ995_15500).
* Thiosulfate <=> Sulfate. Thiosulfate + 5 H2O + 8 Ferricytochrome c <=> 2 Sulfate + 8 Ferrocytochrome c + 10 H+ (R10151). Catalysed by L-cysteine S-thiosulfotransferase: soxA (HZ995_11865); L-cysteine S-thiosulfotransferase: soxX (HZ995_11850); S-sulfosulfanyl-L-cysteine sulfohydrolase: soxB (HZ995_11870); sulfane dehydrogenase subunit SoxC: soxC (HZ995_11875); sulfur-oxidizing protein SoxY: soxY (HZ995_11855); sulfur-oxidizing protein SoxZ: soxZ (HZ995_11860).
* 2-Oxoadipate <=> Glutaryl-CoA. 2-Oxoadipate + CoA + NAD+ <=> Glutaryl-CoA + CO2 + NADH + H+ (R01933, EC 1.2.1.-). Catalysed by dihydrolipoyl dehydrogenase: lpdA; 2-oxoglutarate dehydrogenase E2 component (dihydrolipoamide succinyltransferase): odhB.
* Malonyl-[acyl-carrier protein] + Hexadecanoyl-[acp] <=> 3-Oxostearoyl-[acp]. Hexadecanoyl-[acp] + Malonyl-[acyl-carrier protein] <=> 3-Oxostearoyl-[acp] + Acyl-carrier protein + CO2 (R07762, EC 2.3.1.179, 2.3.1.41). Catalysed by 3-oxoacyl-[acyl-carrier-protein] synthase I: fabB; 3-oxoacyl-[acyl-carrier-protein] synthase II: fabF.
* 3-Oxostearoyl-[acp] <=> (3R)-3-Hydroxyoctadecanoyl-[acyl-carrier protein]. 3-Oxostearoyl-[acp] + NADPH + H+ <=> (3R)-3-Hydroxyoctadecanoyl-[acyl-carrier protein] + NADP+ (R07763, EC 1.1.1.100). Catalysed by 3-oxoacyl-[acyl-carrier protein] reductase: fabG, HZ995_15460.
* (3R)-3-Hydroxyoctadecanoyl-[acyl-carrier protein] <=> (2E)-Octadecenoyl-[acp]. (3R)-3-Hydroxyoctadecanoyl-[acyl-carrier protein] <=> (2E)-Octadecenoyl-[acp] + H2O (R07764, EC 2.3.1.-, 4.2.1.-). Catalysed by 3-hydroxyacyl-[acyl-carrier-protein] dehydratase: fabZ.
* Pantetheine 4'-phosphate <=> Dephospho-CoA. Dephospho-CoA + H2O <=> Pantetheine 4'-phosphate + AMP (R03036, EC 3.6.1.9). Catalysed by nucleoside triphosphate diphosphatase: mazG (HZ995_13925).
* Acetyl-CoA <=> Malonyl-CoA. Malonyl-CoA <=> Acetyl-CoA + CO2 (R00233, EC 4.1.1.9). Catalysed by malonyl-CoA decarboxylase: HZ995_04785.
* (S)-3-Hydroxybutanoyl-CoA <=> (R)-3-Hydroxybutanoyl-CoA (R03276, EC 5.1.2.3). Catalysed by 3-hydroxyacyl-CoA dehydrogenase / enoyl-CoA hydratase / 3-hydroxybutyryl-CoA epimerase: HZ995_00885, HZ995_05290.
* (R)-3-Hydroxybutanoyl-CoA <=> Poly-beta-hydroxybutyrate. n (R)-3-Hydroxybutanoyl-CoA <=> Poly-beta-hydroxybutyrate + n CoA (R04254, EC 2.3.1.304). Catalysed by poly[(R)-3-hydroxyalkanoate] polymerase subunit PhaC: phaC (HZ995_00620).
* Poly-beta-hydroxybutyrate <=> (R)-3-((R)-3-Hydroxybutanoyloxy)butanoate. Poly-beta-hydroxybutyrate + H2O <=> Poly[(R)-3-hydroxybutanoate]x + (R)-3-((R)-3-Hydroxybutanoyloxy)butanoate (R05118, EC 3.1.1.75). Catalysed by poly(3-hydroxybutyrate) depolymerase: phaZ (HZ995_00625).
* Propanoyl-CoA <=> Propanoyl phosphate. Propanoyl-CoA + Orthophosphate <=> Propanoyl phosphate + CoA (R00921, EC 2.3.1.8). Catalysed by phosphate acetyltransferase: pta.
* Methylmalonate <=> (R)-Methylmalonyl-CoA. Methylmalonate + CoA + ATP <=> (R)-Methylmalonyl-CoA + AMP + Diphosphate (R03383, EC 6.2.1.-). Catalysed by malonyl-CoA/methylmalonyl-CoA synthetase: HZ995_01750, HZ995_04780.
* 2-Chloro-3-oxoadipate <=> 2,5-Dichloro-4-oxohex-2-enedioate. 2,5-Dichloro-4-oxohex-2-enedioate + 2 NADH + 2 H+ <=> 2-Chloro-3-oxoadipate + Hydrochloric acid + 2 NAD+ (R06848, EC 1.3.1.32). Catalysed by maleylacetate reductase: HZ995_11440.
* L-Glutamate <=> L-Glutamine. L-Glutamine + H2O <=> L-Glutamate + Ammonia (R00256, EC 3.5.1.2, 6.3.5.5). Catalysed by glutaminase: HZ995_11005; carbamoyl-phosphate synthase large subunit: carB; carbamoyl-phosphate synthase small subunit: carA; phosphoribosylformylglycinamidine synthase subunit PurQ / glutaminase: purQ.
* 2-Oxoglutarate <=> L-Glutamate. 2 L-Glutamate + NADP+ <=> L-Glutamine + 2-Oxoglutarate + NADPH + H+ (R00114, EC 1.4.1.13). Catalysed by glutamate synthase (NADPH) large chain: gltB; glutamate synthase (NADPH) small chain: HZ995_05445.
* L-Glutamate <=> (S)-1-Pyrroline-5-carboxylate. (S)-1-Pyrroline-5-carboxylate + NAD+ + 2 H2O <=> L-Glutamate + NADH + H+ (R00707, EC 1.2.1.88). Catalysed by RHH-type transcriptional regulator, proline utilization regulon repressor / proline dehydrogenase / delta 1-pyrroline-5-carboxylate dehydrogenase: putA.
* 2-Oxoglutarate <=> L-Glutamate. L-Glutamate + NAD+ + H2O <=> 2-Oxoglutarate + Ammonia + NADH + H+ (R00243, EC 1.4.1.3). Catalysed by glutamate dehydrogenase (NAD(P)+): HZ995_00165.
* (4R)-4-Hydroxy-2-oxoglutarate <=> L-erythro-4-Hydroxyglutamate. L-erythro-4-Hydroxyglutamate + 2-Oxoglutarate <=> (4R)-4-Hydroxy-2-oxoglutarate + L-Glutamate (R05052, EC 2.6.1.1). Catalysed by aspartate aminotransferase: HZ995_00715.
* L-erythro-4-Hydroxyglutamate <=> L-1-Pyrroline-3-hydroxy-5-carboxylate. L-1-Pyrroline-3-hydroxy-5-carboxylate + NAD+ + 2 H2O <=> L-erythro-4-Hydroxyglutamate + NADH + H+ (R04444, EC 1.2.1.88). Catalysed by RHH-type transcriptional regulator, proline utilization regulon repressor / proline dehydrogenase / delta 1-pyrroline-5-carboxylate dehydrogenase: putA.
* L-erythro-4-Hydroxyglutamate <=> L-1-Pyrroline-3-hydroxy-5-carboxylate. L-1-Pyrroline-3-hydroxy-5-carboxylate + NADP+ + 2 H2O <=> L-erythro-4-Hydroxyglutamate + NADPH + H+ (R04445, EC 1.2.1.88). Catalysed by RHH-type transcriptional regulator, proline utilization regulon repressor / proline dehydrogenase / delta 1-pyrroline-5-carboxylate dehydrogenase: putA.
* L-erythro-4-Hydroxyglutamate <=> L-4-Hydroxyglutamate semialdehyde. L-erythro-4-Hydroxyglutamate + NADH + H+ <=> L-4-Hydroxyglutamate semialdehyde + NAD+ + H2O (R05051, EC 1.2.1.88). Catalysed by RHH-type transcriptional regulator, proline utilization regulon repressor / proline dehydrogenase / delta 1-pyrroline-5-carboxylate dehydrogenase: putA.
* (4R)-4-Hydroxy-2-oxoglutarate <=> L-erythro-4-Hydroxyglutamate. D-Aspartate + (4R)-4-Hydroxy-2-oxoglutarate <=> Oxaloacetate + L-erythro-4-Hydroxyglutamate (R05053, EC 2.6.1.21). Catalysed by D-alanine transaminase: HZ995_04360.
* Glyoxylate <=> Glycolate. Glycolate + Acceptor <=> Glyoxylate + Reduced acceptor (R00476, EC 1.1.99.14). Catalysed by glycolate dehydrogenase iron-sulfur subunit: glcF.
* L-Threonine <=> L-2-Amino-3-oxobutanoic acid. L-Threonine + NAD+ <=> L-2-Amino-3-oxobutanoic acid + NADH + H+ (R01465, EC 1.1.1.103). Catalysed by threonine 3-dehydrogenase: tdh (HZ995_07100).
* Pyruvate <=> (S)-Lactate. (S)-Lactate + 2 Ferricytochrome c <=> Pyruvate + 2 Ferrocytochrome c + 2 H+ (R00196, EC 1.1.2.3). Catalysed by L-lactate dehydrogenase (cytochrome): HZ995_11075.
* Acetate <=> Acetyl adenylate. ATP + Acetate <=> Diphosphate + Acetyl adenylate (R00316, EC 6.2.1.1). Catalysed by acetyl-CoA synthetase: acs, HZ995_09500.
* Acetyl adenylate <=> Acetyl-CoA. Acetyl adenylate + CoA <=> AMP + Acetyl-CoA (R00236, EC 6.2.1.1). Catalysed by acetyl-CoA synthetase: acs, HZ995_09500.
* Acetaldehyde <=> Acetate. Acetaldehyde + NAD+ + H2O <=> Acetate + NADH + H+ (R00710, EC 1.2.1.3). Catalysed by aldehyde dehydrogenase (NAD+): HZ995_07555.
* Methylphosphonate <=> alpha-D-Ribose 1-methylphosphonate 5-triphosphate. ATP + Methylphosphonate <=> alpha-D-Ribose 1-methylphosphonate 5-triphosphate + Adenine (R10185, EC 2.7.8.37). Catalysed by alpha-D-ribose 1-methylphosphonate 5-triphosphate synthase subunit PhnL: phnL (HZ995_11740); alpha-D-ribose 1-methylphosphonate 5-triphosphate synthase subunit PhnH: phnH (HZ995_11720); alpha-D-ribose 1-methylphosphonate 5-triphosphate synthase subunit PhnG: phnG (HZ995_11715).
* alpha-D-Ribose 1-methylphosphonate 5-triphosphate <=> alpha-D-Ribose 1-methylphosphonate 5-phosphate. alpha-D-Ribose 1-methylphosphonate 5-triphosphate + H2O <=> alpha-D-Ribose 1-methylphosphonate 5-phosphate + Diphosphate (R10186, EC 3.6.1.63). Catalysed by alpha-D-ribose 1-methylphosphonate 5-triphosphate diphosphatase: HZ995_02975, HZ995_08900, HZ995_11750.
* D-Ribose 1,5-bisphosphate <=> 5-Phospho-alpha-D-ribose 1-diphosphate. D-Ribose 1,5-bisphosphate + ATP <=> 5-Phospho-alpha-D-ribose 1-diphosphate + ADP (R06836, EC 2.7.4.23). Catalysed by ribose 1,5-bisphosphokinase: phnN (HZ995_11745).
* (S)-Lactate <=> Lactoyl-CoA. Lactoyl-CoA + Propanoate <=> (S)-Lactate + Propanoyl-CoA (R01449, EC 2.8.3.1). Catalysed by propionate CoA-transferase: HZ995_01910.
* Pyruvate <=> Acetyl-CoA. Pyruvate + CoA + NAD+ <=> Acetyl-CoA + CO2 + NADH + H+ (R00209, EC 1.2.1.104). Catalysed by pyruvate dehydrogenase E1 component subunit alpha: pdhA (HZ995_13055); pyruvate dehydrogenase E1 component subunit beta: HZ995_13050; pyruvate dehydrogenase E1 component: aceE (HZ995_00775); dihydrolipoyl dehydrogenase: lpdA; pyruvate dehydrogenase E2 component (dihydrolipoyllysine-residue acetyltransferase): aceF (HZ995_00780), HZ995_13045.
* Pyruvate <=> (R)-Lactate. (R)-Lactate + NAD+ <=> Pyruvate + NADH + H+ (R00704, EC 1.1.1.28). Catalysed by D-lactate dehydrogenase (quinone): dld (HZ995_02025).
* L-Cysteate <=> 3-Sulfopyruvate. L-Cysteate + 2-Oxoglutarate <=> 3-Sulfopyruvate + L-Glutamate (R02433, EC 2.6.1.1). Catalysed by aspartate aminotransferase: HZ995_00715.
* Pyruvate <=> D-Alanine. D-Alanine + 2-Oxoglutarate <=> Pyruvate + D-Glutamate (R01148, EC 2.6.1.21). Catalysed by D-alanine transaminase: HZ995_04360.
* Pyruvate <=> D-Alanine. D-Amino acid + Pyruvate <=> 2-Oxo acid + D-Alanine (R01344, EC 2.6.1.21). Catalysed by D-alanine transaminase: HZ995_04360.
* Pyruvate <=> Mercaptopyruvate. Mercaptopyruvate + Thioredoxin <=> Hydrogen sulfide + Pyruvate + Thioredoxin disulfide (R03105, EC 2.8.1.2). Catalysed by thiosulfate/3-mercaptopyruvate sulfurtransferase: sseA (HZ995_08160).
* 3-Sulfinylpyruvate <=> 3-Sulfino-L-alanine. 3-Sulfino-L-alanine + 2-Oxoglutarate <=> 3-Sulfinylpyruvate + L-Glutamate (R02619, EC 2.6.1.1). Catalysed by aspartate aminotransferase: HZ995_00715.
* Sulfoacetaldehyde <=> Acetyl phosphate. Sulfoacetaldehyde + Orthophosphate <=> Acetyl phosphate + Sulfite (R05651, EC 2.3.3.15). Catalysed by sulfoacetaldehyde acetyltransferase: xsc (HZ995_05015).
* Taurine <=> Sulfoacetaldehyde. Taurine + Pyruvate <=> Sulfoacetaldehyde + L-Alanine (R05652, EC 2.6.1.77). Catalysed by taurine-pyruvate aminotransferase: HZ995_05005.
* Pyruvate <=> (R)-Lactate. (R)-Lactate + Quinone <=> Pyruvate + Hydroquinone (R11591, EC 1.1.5.12). Catalysed by D-lactate dehydrogenase (quinone): dld.
* Mercaptopyruvate <=> L-Cysteine. L-Cysteine + 2-Oxoglutarate <=> Mercaptopyruvate + Glutamate (R00896, EC 2.6.1.1). Catalysed by aspartate aminotransferase: HZ995_00715.
* Phosphoenolpyruvate <=> Pyruvate. Nucleoside triphosphate + Pyruvate <=> NDP + Phosphoenolpyruvate (R02320, EC 2.7.1.40). Catalysed by pyruvate kinase: pyk.
* 2-Oxoglutarate <=> Succinyl-CoA. 2-Oxoglutarate + CoA + NAD+ <=> Succinyl-CoA + CO2 + NADH + H+ (R08549, EC 1.2.1.105). Catalysed by 2-oxoglutarate dehydrogenase E1 component: HZ995_03690; dihydrolipoyl dehydrogenase: lpdA; 2-oxoglutarate dehydrogenase E2 component (dihydrolipoamide succinyltransferase): odhB.
* D-Glutamate <=> D-Glutamine. D-Glutamine + H2O <=> D-Glutamate + Ammonia (R01579, EC 3.5.1.2). Catalysed by glutaminase: HZ995_11005; phosphoribosylformylglycinamidine synthase subunit PurQ / glutaminase: purQ.
* Succinate semialdehyde <=> 2,4-Dihydroxyhept-2-enedioate. Succinate semialdehyde + Pyruvate <=> 2,4-Dihydroxyhept-2-enedioate (R01647, EC 4.1.2.52). Catalysed by 4-hydroxy-2-oxoheptanedioate aldolase: HZ995_11930.
* 2-Methylprop-2-enoyl-CoA <=> (S)-3-Hydroxyisobutyryl-CoA. 2-Methylprop-2-enoyl-CoA + H2O <=> (S)-3-Hydroxyisobutyryl-CoA (R04224, EC 4.2.1.17). Catalysed by 3-hydroxyacyl-CoA dehydrogenase / enoyl-CoA hydratase / 3-hydroxybutyryl-CoA epimerase: HZ995_00885, HZ995_05290.
* (S)-Methylmalonate semialdehyde <=> Propanoyl-CoA. (S)-Methylmalonate semialdehyde + CoA + NAD+ <=> Propanoyl-CoA + CO2 + NADH + H+ (R00935, EC 1.2.1.27). Catalysed by malonate-semialdehyde dehydrogenase (acetylating) / methylmalonate-semialdehyde dehydrogenase: HZ995_13185.
* (S)-Methylmalonate semialdehyde <=> Methylmalonate. (S)-Methylmalonate semialdehyde + NAD+ + H2O <=> Methylmalonate + NADH + H+ (R03869, EC 1.2.1.3). Catalysed by aldehyde dehydrogenase (NAD+): HZ995_07555.
* Phenylpyruvate <=> 2-Hydroxyphenylacetate. Phenylpyruvate + Oxygen <=> 2-Hydroxyphenylacetate + CO2 (R01372, EC 1.13.11.27). Catalysed by 4-hydroxyphenylpyruvate dioxygenase: hppD.
* D-Phenylalanine <=> Phenylpyruvate. D-Phenylalanine + 2-Oxoglutarate <=> Phenylpyruvate + D-Glutamate (R01582, EC 2.6.1.21). Catalysed by D-alanine transaminase: HZ995_04360.
* L-Phenylalanine <=> 2-Phenylacetamide. L-Phenylalanine + Oxygen <=> 2-Phenylacetamide + CO2 (R00698, EC 1.11.1.21). Catalysed by catalase-peroxidase: katG (HZ995_06725).
* L-Phenylalanine <=> L-Tyrosine. Tetrahydrobiopterin + L-Phenylalanine + Oxygen <=> Dihydrobiopterin + L-Tyrosine + H2O (R01795, EC 1.14.16.1). Catalysed by phenylalanine-4-hydroxylase: phhA (HZ995_11085).
* Mandelonitrile <=> Prunasin. Prunasin + H2O <=> Mandelonitrile + D-Glucose (R02558, EC 3.2.1.21). Catalysed by beta-glucosidase: HZ995_04700.
* Prunasin <=> Amygdalin. Prunasin + D-Glucose <=> Amygdalin + H2O (R02985, EC 3.2.1.21). Catalysed by beta-glucosidase: HZ995_04700.
* Quercetin <=> Isoquercitrin. Isoquercitrin + H2O <=> Quercetin + beta-D-Glucose (R13065, EC 3.2.1.21). Catalysed by beta-glucosidase: HZ995_04700.
* 4-Coumaryl alcohol <=> p-Hydroxyphenyl lignin (R04007, EC 1.11.1.21). Catalysed by catalase-peroxidase: katG.
* Coniferyl alcohol <=> Guaiacyl lignin (R02596, EC 1.11.1.21). Catalysed by catalase-peroxidase: katG.
* Sinapyl alcohol <=> Syringyl lignin (R03919, EC 1.11.1.21). Catalysed by catalase-peroxidase: katG.
* Itaconate <=> Itaconyl-CoA. ATP + Itaconate + CoA <=> ADP + Orthophosphate + Itaconyl-CoA (R02404, EC 6.2.1.5). Catalysed by succinyl-CoA synthetase alpha subunit: sucD; succinyl-CoA synthetase beta subunit: sucC.
* 2-Deoxy-5-keto-D-gluconic acid 6-phosphate <=> 2-Deoxy-5-keto-D-gluconic acid. 2-Deoxy-5-keto-D-gluconic acid + ATP <=> 2-Deoxy-5-keto-D-gluconic acid 6-phosphate + ADP (R05661, EC 2.7.1.92). Catalysed by 5-dehydro-2-deoxygluconokinase: iolC (HZ995_09865).
* GTP <=> GMP. GTP + H2O <=> GMP + Diphosphate (R00426, EC 3.6.1.9). Catalysed by nucleoside triphosphate diphosphatase: mazG.
* GTP <=> Guanosine 3'-diphosphate 5'-triphosphate. ATP + GTP <=> AMP + Guanosine 3'-diphosphate 5'-triphosphate (R00429, EC 2.7.6.5). Catalysed by GTP diphosphokinase / guanosine-3',5'-bis(diphosphate) 3'-diphosphatase: HZ995_08730.
* Guanosine 3',5'-bis(diphosphate) <=> GDP. Guanosine 3',5'-bis(diphosphate) + H2O <=> GDP + Diphosphate (R00336, EC 3.1.7.2). Catalysed by GTP diphosphokinase / guanosine-3',5'-bis(diphosphate) 3'-diphosphatase: HZ995_08730.
* GDP <=> GTP. GTP + Pyruvate <=> GDP + Phosphoenolpyruvate (R00430, EC 2.7.1.40). Catalysed by pyruvate kinase: pyk.
* Guanine <=> GMP. GMP + Diphosphate <=> Guanine + 5-Phospho-alpha-D-ribose 1-diphosphate (R01229, EC 2.4.2.22, 2.4.2.8). Catalysed by hypoxanthine phosphoribosyltransferase: hpt (HZ995_15070); xanthine phosphoribosyltransferase: gpt (HZ995_13390).
* Xanthine <=> Xanthosine 5'-phosphate. Xanthosine 5'-phosphate + Diphosphate <=> Xanthine + 5-Phospho-alpha-D-ribose 1-diphosphate (R02142, EC 2.4.2.22, 2.4.2.8). Catalysed by hypoxanthine phosphoribosyltransferase: hpt; xanthine phosphoribosyltransferase: gpt.
* Xanthosine 5'-phosphate <=> Xanthosine. Xanthosine 5'-phosphate + H2O <=> Xanthosine + Orthophosphate (R02719, EC 3.1.3.5). Catalysed by 5'/3'-nucleotidase: surE.
* Xanthosine <=> Xanthine. Xanthosine + Orthophosphate <=> Xanthine + alpha-D-Ribose 1-phosphate (R02297, EC 2.4.2.1). Catalysed by purine-nucleoside phosphorylase: deoD.
* dGTP <=> dGMP. dGTP + H2O <=> dGMP + Diphosphate (R01855, EC 3.6.1.-). Catalysed by XTP/dITP diphosphohydrolase: rdgB (HZ995_06155).
* Deoxyguanosine <=> dGMP. dGMP + H2O <=> Deoxyguanosine + Orthophosphate (R01968, EC 3.1.3.5). Catalysed by 5'/3'-nucleotidase: surE.
* Deoxyguanosine <=> Guanine. Deoxyguanosine + Orthophosphate <=> Guanine + 2-Deoxy-D-ribose 1-phosphate (R01969, EC 2.4.2.1). Catalysed by purine-nucleoside phosphorylase: deoD.
* Thiosulfate <=> Sulfite. Thiosulfate + Cyanide ion <=> Sulfite + Thiocyanate (R01931, EC 2.8.1.1). Catalysed by thiosulfate/3-mercaptopyruvate sulfurtransferase: sseA.
* Adenosine <=> Adenine. Adenosine + Orthophosphate <=> Adenine + alpha-D-Ribose 1-phosphate (R01561, EC 2.4.2.1). Catalysed by purine-nucleoside phosphorylase: deoD; purine-nucleoside/S-methyl-5'-thioadenosine phosphorylase / adenosine deaminase: pgeF.
* ATP <=> AMP. ATP + H2O <=> AMP + Diphosphate (R00087, EC 3.6.1.9). Catalysed by nucleoside triphosphate diphosphatase: mazG.
* dATP <=> dADP. dATP + Pyruvate <=> dADP + Phosphoenolpyruvate (R01138, EC 2.7.1.40). Catalysed by pyruvate kinase: pyk.
* dAMP <=> Deoxyadenosine. dAMP + H2O <=> Deoxyadenosine + Orthophosphate (R02088, EC 3.1.3.5). Catalysed by 5'/3'-nucleotidase: surE.
* Deoxyadenosine <=> Adenine. Deoxyadenosine + Orthophosphate <=> Adenine + 2-Deoxy-D-ribose 1-phosphate (R02557, EC 2.4.2.1). Catalysed by purine-nucleoside phosphorylase: deoD.
* Cob(I)yrinate a,c diamide <=> Adenosyl cobyrinate a,c diamide. Cob(I)yrinate a,c diamide + ATP <=> Adenosyl cobyrinate a,c diamide + Triphosphate (R05220, EC 2.5.1.17). Catalysed by cob(I)alamin adenosyltransferase: cobO.
* Hypoxanthine <=> Adenine. Adenine + H2O <=> Hypoxanthine + Ammonia (R01244, EC 3.5.4.2). Catalysed by adenine deaminase: ade (HZ995_05530).
* Hypoxanthine <=> Deoxyinosine. Deoxyinosine + Orthophosphate <=> Hypoxanthine + 2-Deoxy-D-ribose 1-phosphate (R02748, EC 2.4.2.1). Catalysed by purine-nucleoside phosphorylase: deoD.
* IMP <=> Hypoxanthine. IMP + Diphosphate <=> Hypoxanthine + 5-Phospho-alpha-D-ribose 1-diphosphate (R01132, EC 2.4.2.8). Catalysed by hypoxanthine phosphoribosyltransferase: hpt.
* Dimethylallyl diphosphate <=> tRNA containing 6-isopentenyladenosine. Dimethylallyl diphosphate + tRNA adenine <=> Diphosphate + tRNA containing 6-isopentenyladenosine (R01122, EC 2.5.1.75). Catalysed by tRNA dimethylallyltransferase: miaA (HZ995_15305).
* 3-Methyl-2-oxobutanoic acid <=> [Dihydrolipoyllysine-residue (2-methylpropanoyl)transferase] S-(2-methylpropanoyl)dihydrolipoyllysine. 3-Methyl-2-oxobutanoic acid + Enzyme N6-(lipoyl)lysine <=> [Dihydrolipoyllysine-residue (2-methylpropanoyl)transferase] S-(2-methylpropanoyl)dihydrolipoyllysine + CO2 (R01701, EC 1.2.4.4). Catalysed by 2-oxoisovalerate dehydrogenase E1 component: HZ995_12040.
* 2-Oxobutanoate <=> 2-(alpha-Hydroxypropyl)thiamine diphosphate. 2-Oxobutanoate + Thiamin diphosphate <=> 2-(alpha-Hydroxypropyl)thiamine diphosphate + CO2 (R10996, EC 1.2.4.4). Catalysed by 2-oxoisovalerate dehydrogenase E1 component: HZ995_12040.
* 2-(alpha-Hydroxypropyl)thiamine diphosphate <=> Enzyme N6-(S-propyldihydrolipoyl)lysine. 2-(alpha-Hydroxypropyl)thiamine diphosphate + Enzyme N6-(lipoyl)lysine <=> Enzyme N6-(S-propyldihydrolipoyl)lysine + Thiamin diphosphate (R10997, EC 1.2.4.4). Catalysed by 2-oxoisovalerate dehydrogenase E1 component: HZ995_12040.
* (S)-3-Methyl-2-oxopentanoic acid <=> [Dihydrolipoyllysine-residue (2-methylpropanoyl)transferase] S-(2-methylbutanoyl)dihydrolipoyllysine. (S)-3-Methyl-2-oxopentanoic acid + Enzyme N6-(lipoyl)lysine <=> [Dihydrolipoyllysine-residue (2-methylpropanoyl)transferase] S-(2-methylbutanoyl)dihydrolipoyllysine + CO2 (R04225, EC 1.2.4.4). Catalysed by 2-oxoisovalerate dehydrogenase E1 component: HZ995_12040.
* alpha-D-Glucose <=> D-Fructose (R00878, EC 5.3.1.5). Catalysed by xylose isomerase: xylA (HZ995_01760).
* beta-D-Glucose <=> beta-D-Glucose 6-phosphate. ATP + beta-D-Glucose <=> ADP + beta-D-Glucose 6-phosphate (R01600, EC 2.7.1.2). Catalysed by glucokinase: HZ995_04975.
* CTP <=> CMP. CTP + H2O <=> CMP + Diphosphate (R00515, EC 3.6.1.9). Catalysed by nucleoside triphosphate diphosphatase: mazG.
* CMP <=> Cytidine. CMP + H2O <=> Cytidine + Orthophosphate (R00511, EC 3.1.3.5). Catalysed by 5'/3'-nucleotidase: surE.
* dUDP <=> dUMP. ATP + dUMP <=> ADP + dUDP (R02098, EC 2.7.4.9). Catalysed by dTMP kinase: tmk.
* D-Lysine <=> 6-Amino-2-oxohexanoate. D-Lysine + 2-Oxo acid <=> 6-Amino-2-oxohexanoate + D-Amino acid (R02851, EC 2.6.1.21). Catalysed by D-alanine transaminase: HZ995_04360.
* N-Acetyl-D-glucosamine <=> N-Acetyl-alpha-D-glucosamine 1-phosphate. N-Acetyl-D-glucosamine + ATP <=> N-Acetyl-alpha-D-glucosamine 1-phosphate + ADP (R08968, EC 2.7.1.162, 2.7.1.-). Catalysed by N-acetylmuramate 1-kinase: HZ995_06300.
* Chitobiose <=> N-Acetyl-D-glucosamine. Chitobiose + H2O <=> 2 N-Acetyl-D-glucosamine (R00022, EC 3.2.1.52). Catalysed by beta-N-acetylhexosaminidase: nagZ (HZ995_13780).
* alpha-D-Ribose 1-phosphate <=> D-Ribose 5-phosphate (R01057, EC 5.4.2.2). Catalysed by phosphoglucomutase: HZ995_01755.
* UMP <=> UTP. UTP + H2O <=> UMP + Diphosphate (R00662, EC 3.6.1.9). Catalysed by nucleoside triphosphate diphosphatase: mazG.
* UMP <=> Uridine. UMP + H2O <=> Uridine + Orthophosphate (R00963, EC 3.1.3.5). Catalysed by 5'/3'-nucleotidase: surE.
* UMP <=> Uracil. UMP + Diphosphate <=> Uracil + 5-Phospho-alpha-D-ribose 1-diphosphate (R00966, EC 2.4.2.9). Catalysed by uracil phosphoribosyltransferase: upp (HZ995_00910).
* Inositol 1-phosphate <=> myo-Inositol. Inositol 1-phosphate + H2O <=> myo-Inositol + Orthophosphate (R01185, EC 3.1.3.25). Catalysed by myo-inositol-1(or 4)-monophosphatase: HZ995_00235, HZ995_07225.
* myo-Inositol <=> 2,4,6/3,5-Pentahydroxycyclohexanone. myo-Inositol + NAD+ <=> 2,4,6/3,5-Pentahydroxycyclohexanone + NADH + H+ (R01183, EC 1.1.1.18). Catalysed by myo-inositol 2-dehydrogenase / D-chiro-inositol 1-dehydrogenase: HZ995_08860, iolG (HZ995_09880).
* 3D-3,5/4-Trihydroxycyclohexane-1,2-dione <=> 5-Deoxy-D-glucuronate. 3D-3,5/4-Trihydroxycyclohexane-1,2-dione + H2O <=> 5-Deoxy-D-glucuronate (R08603, EC 3.7.1.22). Catalysed by 3D-(3,5/4)-trihydroxycyclohexane-1,2-dione acylhydrolase (decyclizing): iolD (HZ995_09860).
* 3,4-Dihydroxybenzoate <=> 4-Carboxy-2-hydroxymuconate semialdehyde. 3,4-Dihydroxybenzoate + Oxygen <=> 4-Carboxy-2-hydroxymuconate semialdehyde (R01632, EC 1.13.11.8). Catalysed by protocatechuate 4,5-dioxygenase, alpha chain: HZ995_05415.
* 4-Hydroxybenzoate <=> 3,4-Dihydroxybenzoate. 4-Hydroxybenzoate + Oxygen + NADPH + H+ <=> 3,4-Dihydroxybenzoate + NADP+ + H2O (R01298, EC 1.14.13.2). Catalysed by p-hydroxybenzoate 3-monooxygenase: pobA (HZ995_06950).
* 2-Polyprenyl-6-methoxyphenol <=> 2-Polyprenyl-6-methoxy-1,4-benzoquinone. 2-Polyprenyl-6-methoxyphenol + Oxygen <=> 2-Polyprenyl-6-methoxy-1,4-benzoquinone + H2O (R08773, EC 1.14.13.-). Catalysed by 2-octaprenyl-6-methoxyphenol hydroxylase: HZ995_07340.
* 2-Polyprenyl-6-methoxy-1,4-benzoquinone <=> 2-Polyprenyl-3-methyl-6-methoxy-1,4-benzoquinone. 2-Polyprenyl-6-methoxy-1,4-benzoquinone + S-Adenosyl-L-methionine <=> 2-Polyprenyl-3-methyl-6-methoxy-1,4-benzoquinone + S-Adenosyl-L-homocysteine (R08774). Catalysed by demethylmenaquinone methyltransferase / 2-methoxy-6-polyprenyl-1,4-benzoquinol methylase: ubiE.

Name of this pathway: Metabolic pathways - Cognatishimia activa
KEGG pathway cact01100
